AGORA2 Raoultella ornithinolytica B6: Cell wall biosynthesis
Organism: Raoultella ornithinolytica B6
34 reactions and 23 genes.

reaction | equation | compartment | EC | gene rule | PMID
ETHAAL: Ethanolamine ammonia-lyase | Ethanolamine -> Acetaldehyde + Ammonium | cytosol | 4.3.1.7 | BN1645_RS15005 or BN1645_RS15010 | -
G1PACT: glucosamine-1-phosphate N-acetyltransferase | Acetyl-CoA + D-Glucosamine 1-phosphate -> N-Acetyl-D-glucosamine 1-phosphate + Coenzyme A + proton | cytosol | 2.3.1.157 | BN1645_RS19995 and BN1645_RS19995 | -
GLNSP1: glutamine synthetase (uaaAgld) | ATP + Ammonium + Undecaprenyl-diphospho-N-acetylmuramoyl-(N-acetylglucosamine)-L-alanyl-D-glutamyl-L-lysyl-D-alanyl-D-alanine -> ADP + proton + hydrogenphosphate + Undecaprenyl-diphospho-N-acetylmuramoyl-(N-acetylglucosamine)-L-alanyl-D-glutaminyl-L-lysyl-D-alanyl-D-alanine | cytosol | 6.3.1.2 | BN1645_RS19790 | -
HDG3PACT: Hexadecanoyl(palmitoyl)-glycerol-3-phosphate O-acyltransferase | Glycerol 3-phosphate + fa6coa,Iso-C16:0 CoA Isohexadecanoyl-CoA <-> 1-hexadecanoyl-sn-glycerol 3-phosphate + Coenzyme A | cytosol | - | BN1645_RS18615 or (BN1645_RS10575 and BN1645_RS23190) | -
PGAMT: phosphoglucosamine mutase | D-Glucosamine 1-phosphate <-> D-Glucosamine 6-phosphate | cytosol | 5.4.2.10 | BN1645_RS22670 | -
SGAT: Stearoyl-glycerol-3-phosphate O-acyltransferase | Glycerol 3-phosphate + Stearoyl-CoA (n-C18:0CoA) -> 1-octadecanoyl-sn-glycerol 3-phosphate + Coenzyme A | cytosol | - | BN1645_RS18615 or (BN1645_RS23190 and BN1645_RS10575) | -
TDG3PACT: Tetradecanoyl-CoA(myristoyl)-glycerol-3-phosphate O-acyltransferase | Glycerol 3-phosphate + Tetradecanoyl-CoA (n-C14:0CoA) <-> 1-tetradecanoyl-sn-glycerol 3-phosphate + Coenzyme A | cytosol | - | BN1645_RS18615 or (BN1645_RS23190 and BN1645_RS10575) | -
TDPAGTA: dTDP-4-amino-4,6-dideoxy-D-glucose transaminase | dTDP-4-dehydro-6-deoxy-alpha-D-glucose(2-) + L-glutamate -> 2-Oxoglutarate + dTDP-4-amino-4,6-dideoxy-D-galactose | cytosol | 2.6.1.59 | BN1645_RS19265 | -
TDPADGAT: dTDP-4-amino-4,6-dideoxy-D-glucose acetyltransferase | Acetyl-CoA + dTDP-4-amino-4,6-dideoxy-D-galactose -> Coenzyme A + dTDP-4-acetamido-4,6-dideoxy-D-galactose + proton | cytosol | 2.3.1.210 | BN1645_RS19270 | -
TDPDRE: DTDP-4-Dehydrorhamnose 3, 5-Epimerase | dTDP-4-dehydro-6-deoxy-alpha-D-glucose(2-) -> dTDP-4-dehydro-6-deoxy-L-mannose(2-) | cytosol | 5.1.3.13 | BN1645_RS02240 or BN1645_RS02210 | -
TECA5S140: myristoyl-lipoteichoic acid synthesis (n=24), linked, N-acetylglucosamine substituted | Myristoyllipoteichoic acid (n=24), linked, unsubstituted + 24 UDP-N-acetyl-alpha-D-glucosamine(2-) <-> 24 proton + Myristoyllipoteichoic acid (n=24), linked, N-acetyl-D-glucosamine + 24 UDP | cytosol | 2.7.8.- | BN1645_RS19290 | -
TECA5S160: palmitoyl-lipoteichoic acid synthesis (n=24), linked, N-acetylglucosamine substituted | Palmitoyllipoteichoic acid (n=24), linked, unsubstituted + 24 UDP-N-acetyl-alpha-D-glucosamine(2-) <-> 24 proton + Palmitoyllipoteichoic acid (n=24), linked, N-acetyl-D-glucosamine + 24 UDP | cytosol | 2.7.8.- | BN1645_RS19290 | -
TECA5S180: stearoyl-lipoteichoic acid synthesis (n=24), linked, N-acetylglucosamine substituted | Stearoyllipoteichoic acid (n=24), linked, unsubstituted + 24 UDP-N-acetyl-alpha-D-glucosamine(2-) <-> 24 proton + Stearoyllipoteichoic acid (n=24), linked, N-acetyl-D-glucosamine + 24 UDP | cytosol | 2.7.8.- | BN1645_RS19290 | -
TECA5SAI15: anteisopentadecanoyl-lipoteichoic acid synthesis (n=24), linked, N-acetylglucosamine substituted | Anteisopentadecanoyllipoteichoic acid (n=24), linked, unsubstituted + 24 UDP-N-acetyl-alpha-D-glucosamine(2-) <-> Anteisopentadecanoyllipoteichoic acid (n=24), linked, N-acetyl-D-glucosamine + 24 proton + 24 UDP | cytosol | 2.7.8.- | BN1645_RS19290 | -
TECA5SAI17: anteisoheptadecanoyl-lipoteichoic acid synthesis (n=24), linked, N-acetylglucosamine substituted | Anteisoheptadecanoyllipoteichoic acid (n=24), linked, unsubstituted + 24 UDP-N-acetyl-alpha-D-glucosamine(2-) <-> Anteisoheptadecanoyllipoteichoic acid (n=24), linked, N-acetyl-D-glucosamine + 24 proton + 24 UDP | cytosol | 2.7.8.- | BN1645_RS19290 | -
TECA5SI14: isotetradecanoyl-lipoteichoic acid synthesis (n=24), linked, N-acetylglucosamine substituted | Isotetradecanoyllipoteichoic acid (n=24), linked, unsubstituted + 24 UDP-N-acetyl-alpha-D-glucosamine(2-) <-> 24 proton + Isotetradecanoyllipoteichoic acid (n=24), linked, N-acetyl-D-glucosamine + 24 UDP | cytosol | 2.7.8.- | BN1645_RS19290 | -
TECA5SI15: isopentadecanoyl-lipoteichoic acid synthesis (n=24), linked, N-acetylglucosamine substituted | Isopentadecanoyllipoteichoic acid (n=24), linked, unsubstituted + 24 UDP-N-acetyl-alpha-D-glucosamine(2-) <-> 24 proton + Isopentadecanoyllipoteichoic acid (n=24), linked, N-acetyl-D-glucosamine + 24 UDP | cytosol | 2.7.8.- | BN1645_RS19290 | -
TECA5SI16: isohexadecanoyl-lipoteichoic acid synthesis (n=24), linked, N-acetylglucosamine substituted | Isohexadecanoyllipoteichoic acid (n=24), linked, unsubstituted + 24 UDP-N-acetyl-alpha-D-glucosamine(2-) <-> 24 proton + Isohexadecanoyllipoteichoic acid (n=24), linked, N-acetyl-D-glucosamine + 24 UDP | cytosol | 2.7.8.- | BN1645_RS19290 | -
TECA5SI17: isoheptadecanoyl-lipoteichoic acid synthesis (n=24), linked, N-acetylglucosamine substituted | Isoheptadecanoyllipoteichoic acid (n=24), linked, unsubstituted + 24 UDP-N-acetyl-alpha-D-glucosamine(2-) <-> 24 proton + Isoheptadecanoyllipoteichoic acid (n=24), linked, N-acetyl-D-glucosamine + 24 UDP | cytosol | 2.7.8.- | BN1645_RS19290 | -
UAPGR: UDP-N-acetylenolpyruvoylglucosamine reductase | proton + Nicotinamide adenine dinucleotide phosphate - reduced + UDP-N-acetyl-3-O-(1-carboxyvinyl)-D-glucosamine -> Nicotinamide adenine dinucleotide phosphate + UDP-N-acetylmuramate | cytosol | 1.1.1.158 | BN1645_RS18975 | -
UAMAS: UDP-N-acetylmuramoyl-L-alanine synthetase | L-alanine + ATP + UDP-N-acetylmuramate -> ADP + proton + hydrogenphosphate + UDP-N-acetylmuramoyl-L-alanine | cytosol | 6.3.2.8 | BN1645_RS15985 | -
UAMAGS: UDP-N-acetylmuramoyl-L-alanyl-D-glutamate synthetase | ATP + D-Glutamate + UDP-N-acetylmuramoyl-L-alanine -> ADP + proton + hydrogenphosphate + UDP-N-acetylmuramoyl-L-alanyl-D-glutamate | cytosol | 6.3.2.9 | BN1645_RS16000 | -
UAAGDS: UDP-N-acetylmuramoyl-L-alanyl-D-glutamyl-meso-2,6-diaminopimelate synthetase | meso-2,6-Diaminoheptanedioate + ATP + UDP-N-acetylmuramoyl-L-alanyl-D-glutamate -> ADP + proton + hydrogenphosphate + UDP-N-acetylmuramoyl-L-alanyl-D-gamma-glutamyl-meso-2,6-diaminopimelate | cytosol | 6.3.2.13 | BN1645_RS16015 | -
UGMDDS: UDP-N-acetylmuramoyl-L-alanyl-D-glutamyl-meso-2,6-diaminopimeloyl-D-alanyl-D-alanine synthetase | D-Alanyl-D-alanine + ATP + UDP-N-acetylmuramoyl-L-alanyl-D-gamma-glutamyl-meso-2,6-diaminopimelate -> ADP + proton + hydrogenphosphate + UDP-N-acetylmuramoyl-L-alanyl-D-glutamyl-meso-2,6-diaminopimeloyl-D-alanyl-D-alanine | cytosol | 6.3.2.15 | - | -
PAPPT3: phospho-N-acetylmuramoyl-pentapeptide-transferase (meso-2,6-diaminopimelate) | Undecaprenyl phosphate + UDP-N-acetylmuramoyl-L-alanyl-D-glutamyl-meso-2,6-diaminopimeloyl-D-alanyl-D-alanine -> Undecaprenyl-diphospho-N-acetylmuramoyl-L-alanyl-D-glutamyl-meso-2,6-diaminopimeloyl-D-alanyl-D-alanine + UMP | cytosol | 2.7.8.13 | BN1645_RS16005 | -
UAGPT3: UDP-N-acetylglucosamine-N-acetylmuramyl-(pentapeptide)pyrophosphoryl-undecaprenol N-acetylglucosamine transferase | UDP-N-acetyl-alpha-D-glucosamine(2-) + Undecaprenyl-diphospho-N-acetylmuramoyl-L-alanyl-D-glutamyl-meso-2,6-diaminopimeloyl-D-alanyl-D-alanine -> proton + Undecaprenyl-diphospho-N-acetylmuramoyl-(N-acetylglucosamine)-L-ala-D-glu-meso-2,6-diaminopimeloyl-D-ala-D-ala + UDP | cytosol | 2.4.1.227 | BN1645_RS15990 | -
GLNSP3: glutamine synthetase (uaagmda) | ATP + Ammonium + Undecaprenyl-diphospho-N-acetylmuramoyl-(N-acetylglucosamine)-L-ala-D-glu-meso-2,6-diaminopimeloyl-D-ala-D-ala -> ADP + proton + hydrogenphosphate + Undecaprenyl-diphospho-N-acetylmuramoyl-(N-acetylglucosamine)-L-alanyl-D-glutaminyl-meso-2,6-diaminopimeloyl-D-alanyl-D-alanine | cytosol | 6.3.1.2 | BN1645_RS19790 | -
PEPGLY: Peptidoglycan subunit synthesis | Peptidoglycan polymer (n-1 subunits) + proton + Undecaprenyl-diphospho-N-acetylmuramoyl-(N-acetylglucosamine)-L-ala-D-glu-meso-2,6-diaminopimeloyl-D-ala-D-ala -> Peptidoglycan polymer (n subunits) + Carbon dioxide + Undecaprenyl diphosphate | cytosol | - | BN1645_RS21805 or BN1645_RS15605 | -
UDCPDP: undecaprenyl-diphosphatase | Water + Undecaprenyl diphosphate -> proton + hydrogenphosphate + Undecaprenyl phosphate | cytosol | 3.6.1.27 | BN1645_RS23200 | -
ACGAMT: UDP-N-acetylglucosamine:undecaprenylphosphate N-acetylglucosamine -1-phosphate transferase | UDP-N-acetyl-alpha-D-glucosamine(2-) + Undecaprenyl phosphate -> UMP + Undecaprenyl diphospho N-acetyl-glucosamine | cytosol | 2.7.8.33 | BN1645_RS19290 | -
PAPPT2: phospho-N-acetylmuramoyl-pentapeptide-transferase (gamma-glutamate) | UDP-N-acetylmuramoyl-L-alanyl-gamma-D-glutamyl-L-lysyl-D-alanyl-D-alanine + Undecaprenyl phosphate -> Undecaprenyl-diphospho-N-acetylmuramoyl-L-alanyl-gamma-D-glutamyl-L-lysyl-D-alanyl-D-alanine + UMP | cytosol | 2.7.8.13 | BN1645_RS16005 | -
UAGPT2: UDP-N-acetylglucosamine-N-acetylmuramyl-(pentapeptide)pyrophosphoryl-undecaprenol N-acetylglucosamine transferase | Undecaprenyl-diphospho-N-acetylmuramoyl-L-alanyl-gamma-D-glutamyl-L-lysyl-D-alanyl-D-alanine + UDP-N-acetyl-alpha-D-glucosamine(2-) -> proton + Undecaprenyl-diphospho-N-acetylmuramoyl-(N-acetylglucosamine)-L-alanyl-gamma-D-glutamyl-L-lysyl-D-alanyl-D-alanine + UDP | cytosol | 2.4.1.227 | BN1645_RS15990 | -
GLNSP2: glutamine synthetase (uaaGgla) | ATP + Ammonium + Undecaprenyl-diphospho-N-acetylmuramoyl-(N-acetylglucosamine)-L-alanyl-gamma-D-glutamyl-L-lysyl-D-alanyl-D-alanine -> ADP + proton + hydrogenphosphate + Undecaprenyl-diphospho-N-acetylmuramoyl-(N-acetylglucosamine)-L-alanyl-D-isoglutaminyl-L-lysyl-D-alanyl-D-alanine | cytosol | 6.3.1.2 | BN1645_RS19790 | -
UDCPDPS: Undecaprenyl diphosphate synthase | Farnesyl diphosphate + 8 Isopentenyl diphosphate -> 8 Diphosphate + Undecaprenyl diphosphate | cytosol | 2.5.1.31 | BN1645_RS15490 | -

Genes: BN1645_RS19290, BN1645_RS15005, BN1645_RS15010, BN1645_RS19995, BN1645_RS19790, BN1645_RS18615, BN1645_RS10575, BN1645_RS23190, BN1645_RS16005, BN1645_RS21805, BN1645_RS15605, BN1645_RS22670, BN1645_RS19270, BN1645_RS19265, BN1645_RS02240, BN1645_RS02210, BN1645_RS16015, BN1645_RS15990, BN1645_RS16000, BN1645_RS15985, BN1645_RS18975, BN1645_RS23200, BN1645_RS15490